One subsystem of SRR9206083.asm1 (Gibbons-Lab/2021_microbiome_course_data), a genome-scale metabolic model of an organism or community that the file does not name: 28 reactions and 30 genes.
The model file names no subsystems; reactions are grouped by the subsystem or pathway that their identifiers have in BiGG, VMH, KEGG or MetaCyc, so a group may be only a fragment of its pathway.

1. Adenylosuccinate synthase, EC 6.3.4.4
   L-Aspartate + GTP + IMP → N6-(1,2-Dicarboxyethyl)-AMP + GDP + 2 H+ + Phosphate  (cytosol)
   Genes: k141_29_41

2. Adenylsuccinate lyase, EC 4.3.2.2
   N6-(1,2-Dicarboxyethyl)-AMP ⇌ AMP + Fumarate  (cytosol)
   Genes: k141_8_39

3. Adenylosuccinate lyase, EC 4.3.2.2
   (S)-2-[5-Amino-1-(5-phospho-D-ribosyl)imidazole-4-carboxamido]succinate ⇌ 5-Amino-1-(5-Phospho-D-ribosyl)imidazole-4-carboxamide + Fumarate  (cytosol)
   Genes: k141_8_39

4. Phosphoribosylaminoimidazolecarboxamide formyltransferase, EC 2.1.2.3
   10-Formyltetrahydrofolate + 5-Amino-1-(5-Phospho-D-ribosyl)imidazole-4-carboxamide ⇌ 5-Formamido-1-(5-phospho-D-ribosyl)imidazole-4-carboxamide + 5,6,7,8-Tetrahydrofolate  (cytosol)
   Genes: k141_85_32 or k141_93_16

5. IMP cyclohydrolase, EC 2.1.2.3, 3.5.4.10
   H2O + IMP ⇌ 5-Formamido-1-(5-phospho-D-ribosyl)imidazole-4-carboxamide  (cytosol)
   Genes: k141_85_32 or k141_93_16

6. Phosphoribosylglycinamide formyltransferase, EC 2.1.2.2
   10-Formyltetrahydrofolate + N1-(5-Phospho-D-ribosyl)glycinamide ⇌ N2-Formyl-N1-(5-phospho-D-ribosyl)glycinamide + H+ + 5,6,7,8-Tetrahydrofolate  (cytosol)
   Genes: k141_122_55 or k141_34_15 or k141_44_103 or k141_73_130

7. Phosphoribosylformylglycinamidine synthase, EC 6.3.5.3
   ATP + N2-Formyl-N1-(5-phospho-D-ribosyl)glycinamide + L-Glutamine + H2O → ADP + 2-(Formamido)-N1-(5-phospho-D-ribosyl)acetamidine + L-Glutamate + 2 H+ + Phosphate  (cytosol)
   Genes: k141_102_9

8. Phosphoribosylaminoimidazole synthase, EC 6.3.3.1
   ATP + 2-(Formamido)-N1-(5-phospho-D-ribosyl)acetamidine → ADP + 5-amino-1-(5-phospho-D-ribosyl)imidazole + H+ + Phosphate  (cytosol)
   Genes: k141_34_15

9. Phosphoribosylaminoimidazole carboxylase, EC 6.3.4.18
   5-amino-1-(5-phospho-D-ribosyl)imidazole + ATP + Bicarbonate → 5-phosphoribosyl-5-carboxyaminoimidazole + ADP + H+ + Phosphate  (cytosol)
   Genes: k141_23_3 or k141_44_103

10. Phosphoribosylaminoimidazole carboxylase (mutase rxn), EC 5.4.99.18
   5-amino-1-(5-phospho-D-ribosyl)imidazole-4-carboxylate ⇌ 5-phosphoribosyl-5-carboxyaminoimidazole  (cytosol)
   Genes: k141_23_3

11. Fumarate dependent DHORD, EC 1.3.98.1
   (S)-Dihydroorotate + Fumarate → Orotate + Succinate  (cytosol)
   Genes: k141_117_27 or k141_37_124 or k141_37_28

12. Orotate phosphoribosyltransferase, EC 2.4.2.10
   Orotidine 5'-phosphate + Diphosphate ⇌ Orotate + 5-Phospho-alpha-D-ribose 1-diphosphate  (cytosol)
   Genes: k141_124_21

13. Glutamine phosphoribosyldiphosphate amidotransferase, EC 2.4.2.14
   L-Glutamine + H2O + 5-Phospho-alpha-D-ribose 1-diphosphate → L-Glutamate + Diphosphate + 5-Phospho-beta-D-ribosylamine  (cytosol)
   Genes: k141_131_4 or k141_62_20

14. Phosphoribosylglycinamide synthase, EC 6.3.4.13
   ATP + Glycine + 5-Phospho-beta-D-ribosylamine ⇌ ADP + N1-(5-Phospho-D-ribosyl)glycinamide + H+ + Phosphate  (cytosol)
   Genes: k141_34_15

15. GAR transformylase-T, EC 2.1.2.-
   ATP + Formate + N1-(5-Phospho-D-ribosyl)glycinamide → ADP + N2-Formyl-N1-(5-phospho-D-ribosyl)glycinamide + H+ + Phosphate  (cytosol)
   Genes: k141_122_55 or k141_44_103

16. Aspartate carbamoyltransferase, EC 2.1.3.2
   L-Aspartate + Carbamoyl phosphate → N-Carbamoyl-L-aspartate + H+ + Phosphate  (cytosol)
   Genes: k141_44_66 or k141_62_22

17. Dihydroorotase, EC 3.5.2.3
   (S)-Dihydroorotate + H2O ⇌ N-Carbamoyl-L-aspartate + H+  (cytosol)
   Genes: k141_44_132 or k141_62_22 or k141_97_27

18. CTP synthase (glutamine), EC 6.3.4.2
   ATP + L-Glutamine + H2O + UTP → ADP + CTP + L-Glutamate + 2 H+ + Phosphate  (cytosol)
   Genes: k141_62_65

19. Dihydoorotic acid dehydrogenase (quinone8)
   (S)-Dihydroorotate + Ubiquinone-8 → Orotate + Ubiquinol-8  (cytosol)
   Genes: k141_37_28 or (k141_117_27 and k141_37_125) or (k141_37_124 and k141_37_125)

20. Dihydroorotic acid (menaquinone-8)
   (S)-Dihydroorotate + Menaquinone 8 → Menaquinol 8 + Orotate  (cytosol)
   Genes: k141_37_28 or (k141_37_124 and k141_37_125)

21. Dihydoorotic acid dehydrogenase  irreversible, EC 1.3.99.11
   (S)-Dihydroorotate + O2 → Hydrogen peroxide + Orotate  (cytosol)
   Genes: k141_117_27 or k141_37_124 or k141_37_28 or (k141_37_124 and k141_37_125)

22. IMP dehydrogenase, EC 1.1.1.205
   H2O + IMP + NAD+ → H+ + NADH + Xanthosine 5'-phosphate  (cytosol)
   Genes: k141_8_14

23. GMP synthase, EC 6.3.5.2
   ATP + Ammonium + Xanthosine 5'-phosphate → AMP + GMP + 2 H+ + Diphosphate  (cytosol)
   Genes: k141_115_72 or k141_77_7

24. Guanylate kinase  GMPdATP, EC 2.7.4.8
   DATP + GMP ⇌ DADP + GDP  (cytosol)
   Genes: k141_54_126

25. GMP synthase, EC 6.3.5.2
   ATP + L-Glutamine + H2O + Xanthosine 5'-phosphate → AMP + L-Glutamate + GMP + 2 H+ + Diphosphate  (cytosol)
   Genes: k141_115_72 or k141_77_7

26. Orotidine-5'-phosphate decarboxylase, EC 4.1.1.23
   H+ + Orotidine 5'-phosphate → CO2 + UMP  (cytosol)

27. Phosphoribosylaminoimidazolesuccinocarboxamide synthase, EC 6.3.2.6
   5-amino-1-(5-phospho-D-ribosyl)imidazole-4-carboxylate + L-Aspartate + ATP → (S)-2-[5-Amino-1-(5-phospho-D-ribosyl)imidazole-4-carboxamido]succinate + ADP + H+ + Phosphate  (cytosol)
   Genes: k141_115_121

28. YUMP synthetase
   Alpha-D-Ribose 5-phosphate + Uracil ⇌ H2O + Pseudouridine 5 phosphate  (cytosol)
   Genes: k141_34_56 or (k141_124_40 and k141_8_40)

Genes: k141_8_39, k141_29_41, k141_85_32, k141_93_16, k141_23_3, k141_44_103, k141_44_66, k141_62_22, k141_62_65, k141_37_28, k141_117_27, k141_37_125, k141_37_124, k141_44_132, k141_97_27, k141_122_55, k141_34_15, k141_73_130, k141_54_126, k141_131_4, k141_62_20, k141_115_72, k141_77_7, k141_8_14, k141_124_21, k141_115_121, k141_102_9, k141_34_56, k141_124_40, k141_8_40

Subsystem: Purine and Pyrimidine Biosynthesis